A KEGG organism pathway
Organism: Mycobacterium canettii CIPT 140010059 (Prokaryotes > Bacteria > Actinomycetota > Mycobacterium)
The steps and any description are KEGG's general ones. This genome's genes are matched to them by orthology.
Only part of this genome's gene assignments is listed here.

## Reactions
  3-Chloro-2-methyldienelactone => 3-Chloro-2-methylmaleylacetate. 3-Chloro-2-methyldienelactone + H2O <=> 3-Chloro-2-methylmaleylacetate (R09220, EC 3.1.1.45). Catalysed by carboxymethylenebutenolidase: MCAN_20771, MCAN_27931.
  2-Chloro-5-methyl-cis-dienelactone => 2-Chloro-5-methylmaleylacetate. 2-Chloro-5-methyl-cis-dienelactone + H2O <=> 2-Chloro-5-methylmaleylacetate (R09222, EC 3.1.1.45). Catalysed by carboxymethylenebutenolidase: MCAN_20771, MCAN_27931.

The pathway described above: Toluene degradation - Mycobacterium canettii CIPT 140010059
KEGG pathway mce00623
Class: Metabolism > Xenobiotics biodegradation and metabolism
